Lactobacillus salivarius strain L21 (Tjmoutinho/Lactobacillus): Tryptophan metabolism
Organism: Ligilactobacillus salivarius
3 reactions and 2 genes.
The model file names no subsystems; reactions are grouped by the subsystem or pathway that their identifiers have in BiGG, VMH, KEGG or MetaCyc, so a group may be only a fragment of its pathway.

- H2O + NADP + 5-(2'-Formylethyl)-4,6-dihydroxypicolinate <-> NADPH + 2 H+ + 5-(2'-Carboxyethyl)-4,6-dihydroxypicolinate in the cytosol. rxn03366 (EC 1.2.1.-), encoded by 1624__SBML_DOT3SBML_DOT__peg_._1881.
- H2O + NAD + 5-(2'-Formylethyl)-4,6-dihydroxypicolinate <-> NADH + 2 H+ + 5-(2'-Carboxyethyl)-4,6-dihydroxypicolinate in the cytosol. rxn03365 (EC 1.2.1.-), encoded by 1624__SBML_DOT3SBML_DOT__peg_._1881.
- H2O + Indole-3-acetamide -> NH3 + Indoleacetate in the cytosol. Indole-3-acetamide amidohydrolase (EC 3.5.1.4), encoded by 1624__SBML_DOT3SBML_DOT__peg_._1630.